One subsystem of AGORA2 Staphylococcus aureus M0769, a genome-scale metabolic model of Staphylococcus aureus M0769, version 2.01: 5 reactions and 4 genes.

reaction | equation | compartment | EC | gene rule | PMID
Propanoate:CoA ligase (AMP-forming) irreversible | ATP + H+ + Propionate -> Propinol adenylate + Diphosphate | cytosol | - | U3C_RS12170 | -
Propinol Adenylate:Coa Ligase (AMP-Forming) Ec:6.2.1.17 Ec:6.2.1.1 | Propinol adenylate + CoA <-> AMP + H+ + Propanoyl-CoA | cytosol | 6.2.1.17 | U3C_RS12170 | -
ATP:(R)-Glycerate 3-Phosphotransferase Ec:2.7.1.31 | ATP + D-glycerate -> 3-Phospho-D-glycerate + ADP + H+ | cytosol | 2.7.1.31 | U3C_RS15920 or U3C_RS07480 | -
Isocitrate:NADP+ Oxidoreductase (Decarboxylating) Ec:1.1.1.42 | Isocitrate + NADP+ <-> oxalatosuccinate(3-) + H+ + NADPH | cytosol | 1.1.1.42 | U3C_RS11980 | -
Oxalosuccinate:NADP+ Oxidoreductase (Decarboxylating) Ec:1.1.1.42 | oxalatosuccinate(3-) + H+ -> 2-Oxoglutarate + CO2 | cytosol | 1.1.1.42 | U3C_RS11980 | -

Subsystem: Unassigned